One subsystem of Path2Models BMID000000140916, a genome-scale metabolic model of Pyrococcus kodakaraensis (strain ATCC BAA-918 / JCM 12380 / KOD1): 25 reactions and 22 genes.
The model assigns no subsystems; reactions are grouped by the KEGG pathway of their KEGG reaction, so a group may be only a fragment of its pathway. Arrows are two-way because the pipeline did not curate directions.

1. Acetyl-CoA:acetyl-CoA C-acetyltransferase, EC 2.3.1.16, 2.3.1.9
   CoA + acetoacetyl-CoA(4-) <=> 2 acetyl-CoA(4-)  (intracellular)
   Genes: TK_RS00885 [TK0180]

2. acetyl-CoA:oxaloacetate C-acetyltransferase (thioester-hydrolysing), EC 2.3.3.1, 2.3.3.3, 4.1.3.7
   H2O + acetyl-CoA(4-) + oxaloacetate <=> H(+) + CoA + citrate  (intracellular)

3. citrate hydro-lyase (cis-aconitate-forming), EC 4.2.1.3, 4.2.1.4
   H2O + cis-aconitate(3-) <=> citrate  (intracellular)

4. L-Glutamate:ammonia ligase (ADP-forming), EC 6.3.1.2
   H(+) + L-glutamine zwitterion + ADP + phosphate <=> NH4(+) + ATP + L-glutamate  (intracellular)
   Genes: glnA [TK1796] or MetaCyc_GH72_1833_MONOMER

5. L-glutamate:ferredoxin oxidoreductase (transaminating), EC 1.4.7.1
   2 H(+) + 2 reduced ferredoxin + 2-oxoglutarate + L-glutamine zwitterion <=> 2 oxidized ferredoxin + 2 L-glutamate  (intracellular)
   Genes: MetaCyc_GH72_683_MONOMER or MetaCyc_GH72_2116_MONOMER

6. glycine synthase, EC 1.4.4.2, 1.8.1.4, 2.1.2.10
   glycine + (6S)-5,6,7,8-tetrahydrofolate + NAD(+) <=> NADH(2-) + CO(2) + NH4(+) + (6R)-5,10-methylenetetrahydrofolate  (intracellular)
   Genes: gcvH [TK0150] or gcvT [TK2035] or MetaCyc_GH72_2077_MONOMER

7. Formate:NAD+ oxidoreductase, EC 1.2.1.2
   formate + NAD(+) <=> NADH(2-) + CO(2)  (intracellular)
   Genes: fdhF [TK0214] or fdhF [TK2076] or TK_RS10410 [TK2077] or MetaCyc_GH72_216_MONOMER or MetaCyc_GH72_2118_MONOMER

8. Formate:ferricytochrome-b1 oxidoreductase, EC 1.2.2.1
   H(+) + CO(2) + ferrocytochrome b1 <=> formate + ferricytochrome b1  (intracellular)
   Genes: MetaCyc_GH72_216_MONOMER or MetaCyc_GH72_2118_MONOMER

9. 10-Formyltetrahydrofolate amidohydrolase, EC 3.5.1.10
   H2O + 10-formyltetrahydrofolate(2-) <=> H(+) + formate + (6S)-5,6,7,8-tetrahydrofolate  (intracellular)

10. 5,10-Methylenetetrahydrofolate:glycine hydroxymethyltransferase, EC 2.1.2.1
   (6R)-5,10-methylenetetrahydrofolate + H2O + glycine <=> L-serine + (6S)-5,6,7,8-tetrahydrofolate  (intracellular)
   Genes: glyA [TK0528] or gcvT [TK2035] or MetaCyc_GH72_538_MONOMER

11. L-Serine:glyoxylate aminotransferase, EC 2.6.1.45
   L-serine + glyoxylate <=> glycine + 3-hydroxypyruvate  (intracellular)
   Genes: glyA [TK0528]

12. D-Glycerate:NAD+ 2-oxidoreductase, EC 1.1.1.26, 1.1.1.29, 1.1.1.79, 1.1.1.81
   H(+) + NADH(2-) + 3-hydroxypyruvate <=> D-glycerate + NAD(+)  (intracellular)
   Genes: gyaR [TK0683]

13. D-Glycerate:NADP+ 2-oxidoreductase, EC 1.1.1.79, 1.1.1.81, 1.1.1.92
   H(+) + 3-hydroxypyruvate + NADPH <=> D-glycerate + NADP(+)  (intracellular)
   Genes: gyaR [TK0683]

14. ATP:(R)-glycerate 3-phosphotransferase, EC 2.7.1.31
   H(+) + 3-phospho-D-glycerate + ADP <=> D-glycerate + ATP  (intracellular)
   Genes: MetaCyc_GH72_1930_MONOMER

15. glycolate:NADP+ oxidoreductase, EC 1.1.1.26, 1.1.1.79
   H(+) + NADPH + glyoxylate <=> glycolate + NADP(+)  (intracellular)
   Genes: gyaR [TK0683]

16. Glycolate:NAD+ oxidoreductase, EC 1.1.1.26, 1.1.1.29, 1.1.1.79
   H(+) + NADH(2-) + glyoxylate <=> glycolate + NAD(+)  (intracellular)
   Genes: gyaR [TK0683] or MetaCyc_GH72_694_MONOMER

17. Glycolate:oxygen 2-oxidoreductase, EC 1.1.3.-, 1.1.3.15
   hydrogen peroxide + glyoxylate <=> glycolate + dioxygen  (intracellular)
   Genes: gyaR [TK0683]

18. glycolate:acceptor 2-oxidoreductase, EC 1.1.99.14
   AH2 + glyoxylate <=> glycolate + an oxidized electron acceptor  (intracellular)
   Genes: gyaR [TK0683]

19. 2-Phosphoglycolate phosphohydrolase, EC 3.1.3.18
   H2O + 2-phosphonatoglycolate(3-) <=> glycolate + phosphate  (intracellular)
   Genes: MetaCyc_GH72_2353_MONOMER

20. D-Ribulose 1,5-bisphosphate oxygenase, EC 4.1.1.-, 4.1.1.39
   2 H(+) + 3-phospho-D-glycerate + 2-phosphonatoglycolate(3-) <=> D-ribulose 1,5-bisphosphate(4-) + dioxygen  (intracellular)
   Genes: rbcL [TK2290]

21. (S)-malate:NAD+ oxidoreductase, EC 1.1.1.299, 1.1.1.37, 1.1.1.38
   H(+) + NADH(2-) + oxaloacetate <=> NAD(+) + (S)-malate  (intracellular)

22. (R)-Methylmalonyl-CoA CoA-carbonylmutase, EC 5.4.99.2
   succinyl-CoA(5-) <=> (R)-methylmalonyl-CoA(5-)  (intracellular)
   Genes: TK_RS01620 [TK0328] or TK_RS05665 [TK1149]

23. Methylmalonyl-CoA epimerase, EC 5.1.99.1
   (R)-methylmalonyl-CoA(5-) <=> (S)-methylmalonyl-CoA(5-)  (intracellular)
   Genes: mce [TK0330]

24. (2S)-ethylmalonyl-CoA epimerase, EC 5.1.99.1
   (2S)-ethylmalonyl-CoA <=> (S)-ethylmalonyl-CoA  (intracellular)
   Genes: mce [TK0330]

25. (3R)-3-Hydroxybutanoyl-CoA hydro-lyase, EC 1.1.1.36, 4.2.1.55
   H2O + crotonoyl-CoA(4-) <=> (R)-3-hydroxybutanoyl-CoA(4-)  (intracellular)

Subsystem: Glyoxylate and dicarboxylate metabolism